Model Exported from COBRA Toolbox (emilpaulitz/PCM): MetaCyc:guanosine ribonucleotides de novo biosynthesis
Organism: an organism or community that the file does not name
7 reactions and 3 genes.

reaction | equation | compartment | EC | gene rule | PMID
ATP:GDP phosphotransferase | Adenosine 5-triphosphate + Guanosine diphosphate + 0.00285532 prot_G01164 → Adenosine 5-diphosphate + Guanosine triphosphate | chloroplast | 2.7.4.6 | ATTaz_0_4G31020 | -
ATP:GMP phosphotransferase (reversible) | Adenosine 5-diphosphate + 2 H+, proton + Guanosine diphosphate + 0.126103 prot_Q94JM2 → Adenosine 5-triphosphate + GMP | chloroplast | 2.7.4.8 | At3g06200 | -
ATP:GDP phosphotransferase | Adenosine 5-triphosphate + Guanosine diphosphate + 0.00284732 prot_G01485 → Adenosine 5-diphosphate + Guanosine triphosphate | chloroplast | 2.7.4.6 | ATTaz_0_5G61670 | -
ATP:GMP phosphotransferase | Adenosine 5-triphosphate + GMP + 0.126103 prot_Q94JM2 → Adenosine 5-diphosphate + 2 H+, proton + Guanosine diphosphate | chloroplast | 2.7.4.8 | At3g06200 | -
IMP:NAD+ oxidoreductase | H2O, water + H+, proton + Inosine 5-Monophosphate + NAD+ + 0.446751 prot_standard → NADH + Xanthosine 5'-phosphate | chloroplast | 1.1.1.205 | - | -
IMP:NAD+ oxidoreductase (reversible) | NADH + Xanthosine 5'-phosphate + 0.446751 prot_standard → H2O, water + H+, proton + Inosine 5-Monophosphate + NAD+ | chloroplast | 1.1.1.205 | - | -
xanthosine-5'-phosphate:L-glutamine amido-ligase (AMP-forming) | H2O, water + Adenosine 5-triphosphate + Glutamine + Xanthosine 5'-phosphate + 0.446751 prot_standard → Adenosine 5-monophosphate + Diphosphate, Pyrophosphate + Glutamate + 2 H+, proton + GMP | chloroplast | 6.3.5.2 | - | -

Genes: ATTaz_0_4G31020, ATTaz_0_5G61670, At3g06200